# Biosynthesis of cofactors - Escherichia coli KO11FL (part 2 of 2)
KEGG pathway ekf01240
Organism: Escherichia coli KO11FL (Prokaryotes > Bacteria > Enterobacteria > Escherichia)
Derived from the reference map by orthology, which does not show that the pathway is active here.

Pyridoxal phosphate biosynthesis, erythrose-4P => pyridoxal-P (module M00124, complete in this genome):
3. 2-Oxo-3-hydroxy-4-phosphobutanoate <=> O-Phospho-4-hydroxy-L-threonine. O-Phospho-4-hydroxy-L-threonine + 2-Oxoglutarate <=> 2-Oxo-3-hydroxy-4-phosphobutanoate + L-Glutamate (R05085, EC 2.6.1.52). Catalysed by phosphoserine aminotransferase: serC (KO11_18195).
4. O-Phospho-4-hydroxy-L-threonine => 2-Amino-3-oxo-4-phosphonooxybutyrate. O-Phospho-4-hydroxy-L-threonine + NAD+ <=> 2-Amino-3-oxo-4-phosphonooxybutyrate + NADH + H+ (R05681, EC 1.1.1.262). Catalysed by 4-hydroxythreonine-4-phosphate dehydrogenase: pdxA (KO11_00260).
5. 2-Amino-3-oxo-4-phosphonooxybutyrate => 3-Amino-2-oxopropyl phosphate. 2-Amino-3-oxo-4-phosphonooxybutyrate <=> 3-Amino-2-oxopropyl phosphate + CO2 (R07406, EC 1.1.1.262). Catalysed by 4-hydroxythreonine-4-phosphate dehydrogenase: pdxA.
6. 3-Amino-2-oxopropyl phosphate => Pyridoxine phosphate. 3-Amino-2-oxopropyl phosphate + 1-Deoxy-D-xylulose 5-phosphate <=> Pyridoxine phosphate + Orthophosphate + 2 H2O (R05838, EC 2.6.99.2). Catalysed by pyridoxine 5-phosphate synthase: pdxJ (KO11_10000).
7. Pyridoxine phosphate => Pyridoxal phosphate. Pyridoxine phosphate + Oxygen <=> Hydrogen peroxide + Pyridoxal phosphate (R00278, EC 1.4.3.5). Catalysed by pyridoxamine 5'-phosphate oxidase: pdxH (KO11_14555).

De novo pyrimidine biosynthesis, glutamine (+ PRPP) => UMP (module M00051, complete in this genome):
1. L-Glutamine => Carbamoyl phosphate. 2 ATP + L-Glutamine + HCO3- + H2O <=> 2 ADP + Orthophosphate + L-Glutamate + Carbamoyl phosphate (R00575, EC 6.3.5.5). Catalysed by carbamoyl-phosphate synthase large subunit: carB (KO11_00165); carbamoyl-phosphate synthase small subunit: carA (KO11_00160).
2. Carbamoyl phosphate => N-Carbamoyl-L-aspartate. Carbamoyl phosphate + L-Aspartate <=> Orthophosphate + N-Carbamoyl-L-aspartate (R01397, EC 2.1.3.2). Catalysed by aspartate carbamoyltransferase catalytic subunit: pyrB (KO11_22860); aspartate carbamoyltransferase regulatory subunit: pyrI (KO11_22855).
3. N-Carbamoyl-L-aspartate => (S)-Dihydroorotate. (S)-Dihydroorotate + H2O <=> N-Carbamoyl-L-aspartate (R01993, EC 3.5.2.3). Catalysed by dihydroorotase: pyrC (KO11_17420).
4. (S)-Dihydroorotate => Orotate. (S)-Dihydroorotate + Quinone <=> Orotate + Hydroquinone (R01868, EC 1.3.5.2). Catalysed by dihydroorotate dehydrogenase: pyrD (KO11_18000).
5. Orotate + 5-Phospho-alpha-D-ribose 1-diphosphate => Orotidine 5'-phosphate. Orotidine 5'-phosphate + Diphosphate <=> Orotate + 5-Phospho-alpha-D-ribose 1-diphosphate (R01870, EC 2.4.2.10). Catalysed by orotate phosphoribosyltransferase: pyrE (KO11_04490).
6. Orotidine 5'-phosphate => UMP. Orotidine 5'-phosphate <=> UMP + CO2 (R00965, EC 4.1.1.23). Catalysed by orotidine-5'-phosphate decarboxylase: pyrF (KO11_16415).

Pyrimidine ribonucleotide biosynthesis, UMP => UDP/UTP,CDP/CTP (module M00052, complete in this genome):
1. UMP <=> UDP. ATP + UMP <=> ADP + UDP (R00158, EC 2.7.4.22). Catalysed by uridylate kinase: pyrH (KO11_00825).
2. UDP <=> UTP. ATP + UDP <=> ADP + UTP (R00156, EC 2.7.4.6). Catalysed by nucleoside-diphosphate kinase: ndk (KO11_10230).
3. UTP => CTP. ATP + UTP + Ammonia <=> ADP + Orthophosphate + CTP (R00571, EC 6.3.4.2). Catalysed by CTP synthase: pyrG (KO11_09065). Alternatively: ATP + UTP + L-Glutamine + H2O <=> ADP + Orthophosphate + CTP + L-Glutamate (R00573, EC 6.3.4.2). Catalysed by CTP synthase: pyrG.
4. CTP <=> CDP. ATP + CDP <=> ADP + CTP (R00570, EC 2.7.4.6). Catalysed by nucleoside-diphosphate kinase: ndk.

NAD biosynthesis, aspartate => quinolinate => NAD (module M00115, complete in this genome):
1. L-Aspartate => Iminoaspartate. L-Aspartate + Oxygen <=> Iminoaspartate + Hydrogen peroxide (R00481, EC 1.4.3.16). Catalysed by L-aspartate oxidase: nadB (KO11_09950).
2. Iminoaspartate => Quinolinate. Quinolinate + 2 H2O + Orthophosphate <=> Iminoaspartate + Glycerone phosphate (R04292, EC 2.5.1.72). Catalysed by quinolinate synthase: nadA (KO11_20030).
3. Quinolinate => Nicotinate D-ribonucleotide. Nicotinate D-ribonucleotide + Diphosphate + CO2 <=> Quinolinate + 5-Phospho-alpha-D-ribose 1-diphosphate (R03348, EC 2.4.2.19). Catalysed by nicotinate-nucleotide pyrophosphorylase (carboxylating): nadC (KO11_00520).
4. Nicotinate D-ribonucleotide => Deamino-NAD+. ATP + Nicotinate D-ribonucleotide <=> Diphosphate + Deamino-NAD+ (R03005, EC 2.7.7.18). Catalysed by nicotinate-nucleotide adenylyltransferase: nadD (KO11_20475).
5. Deamino-NAD+ => NAD+. ATP + Deamino-NAD+ + Ammonia <=> AMP + Diphosphate + NAD+ (R00189, EC 6.3.1.5). Catalysed by NAD+ synthase: nadE (KO11_14035).

Pantothenate biosynthesis, valine/L-aspartate => pantothenate (module M00119, complete in this genome):
1. L-Valine <=> 3-Methyl-2-oxobutanoic acid. L-Valine + 2-Oxoglutarate <=> 3-Methyl-2-oxobutanoic acid + L-Glutamate (R01214, EC 2.6.1.42). Catalysed by branched-chain amino acid aminotransferase: ilvE (KO11_03860).
2. 3-Methyl-2-oxobutanoic acid => 2-Dehydropantoate. 5,10-Methylenetetrahydrofolate + 3-Methyl-2-oxobutanoic acid + H2O <=> Tetrahydrofolate + 2-Dehydropantoate (R01226, EC 2.1.2.11). Catalysed by 3-methyl-2-oxobutanoate hydroxymethyltransferase: panB (KO11_00645).
3. 2-Dehydropantoate => (R)-Pantoate. (R)-Pantoate + NADP+ <=> 2-Dehydropantoate + NADPH + H+ (R02472, EC 1.1.1.169). Catalysed by 2-dehydropantoate 2-reductase: panE (KO11_21475).
4. New starting compound: L-Aspartate => beta-Alanine. L-Aspartate <=> beta-Alanine + CO2 (R00489, EC 4.1.1.11). Catalysed by aspartate 1-decarboxylase: panD (KO11_00630).
5. (R)-Pantoate + beta-Alanine => Pantothenate. ATP + (R)-Pantoate + beta-Alanine <=> AMP + Diphosphate + Pantothenate (R02473, EC 6.3.2.1). Catalysed by pantoate--beta-alanine ligase: panC (KO11_00640).

Coenzyme A biosynthesis, pantothenate => CoA (module M00120, complete in this genome):
1. Pantothenate => D-4'-Phosphopantothenate. ATP + Pantothenate <=> ADP + D-4'-Phosphopantothenate (R03018, EC 2.7.1.33). Catalysed by type I pantothenate kinase: coaA (KO11_02480).
2. D-4'-Phosphopantothenate => (R)-4'-Phosphopantothenoyl-L-cysteine. CTP + D-4'-Phosphopantothenate + L-Cysteine <=> CMP + Diphosphate + (R)-4'-Phosphopantothenoyl-L-cysteine (R04231, EC 6.3.2.5). Catalysed by phosphopantothenoylcysteine decarboxylase / phosphopantothenate---cysteine ligase: dfp (KO11_04505).
3. (R)-4'-Phosphopantothenoyl-L-cysteine => Pantetheine 4'-phosphate. (R)-4'-Phosphopantothenoyl-L-cysteine <=> Pantetheine 4'-phosphate + CO2 (R03269, EC 4.1.1.36). Catalysed by phosphopantothenoylcysteine decarboxylase / phosphopantothenate---cysteine ligase: dfp.
4. Pantetheine 4'-phosphate => Dephospho-CoA. ATP + Pantetheine 4'-phosphate <=> Diphosphate + Dephospho-CoA (R03035, EC 2.7.7.3). Catalysed by pantetheine-phosphate adenylyltransferase: coaD (KO11_04530).
5. Dephospho-CoA => CoA. ATP + Dephospho-CoA <=> ADP + CoA (R00130, EC 2.7.1.24). Catalysed by dephospho-CoA kinase: coaE (KO11_00495).

Biotin biosynthesis, pimeloyl-ACP/CoA => biotin (module M00123, complete in this genome):
1. Pimeloyl-[acyl-carrier protein] => 8-Amino-7-oxononanoate. Pimeloyl-[acyl-carrier protein] + L-Alanine <=> 8-Amino-7-oxononanoate + Acyl-carrier protein + CO2 (R10124, EC 2.3.1.47). Catalysed by 8-amino-7-oxononanoate synthase: KO11_07785, bioF (KO11_19900).
2. New starting compound: Pimeloyl-CoA => 8-Amino-7-oxononanoate. Pimeloyl-CoA + L-Alanine <=> 8-Amino-7-oxononanoate + CoA + CO2 (R03210, EC 2.3.1.47). Catalysed by 8-amino-7-oxononanoate synthase: KO11_07785, bioF.
3. 8-Amino-7-oxononanoate => 7,8-Diaminononanoate. S-Adenosyl-L-methionine + 8-Amino-7-oxononanoate <=> S-Adenosyl-4-methylthio-2-oxobutanoate + 7,8-Diaminononanoate (R03231, EC 2.6.1.62). Catalysed by adenosylmethionine---8-amino-7-oxononanoate aminotransferase: bioA (KO11_19910).
4. 7,8-Diaminononanoate => Dethiobiotin. ATP + 7,8-Diaminononanoate + CO2 <=> ADP + Orthophosphate + Dethiobiotin (R03182, EC 6.3.3.3). Catalysed by dethiobiotin synthetase: ynfK (KO11_14790), bioD (KO11_19890).
5. Dethiobiotin => Biotin. Dethiobiotin + Sulfur donor + 2 S-Adenosyl-L-methionine + 2 e- + 2 H+ <=> Biotin + 2 L-Methionine + 2 5'-Deoxyadenosine (R01078, EC 2.8.1.6). Catalysed by biotin synthase: bioB (KO11_19905).

Molybdenum cofactor biosynthesis, GTP => molybdenum cofactor (module M00880, complete in this genome):
1. GTP => (8S)-3',8-Cyclo-7,8-dihydroguanosine 5'-triphosphate. GTP + S-Adenosyl-L-methionine + Reduced acceptor <=> (8S)-3',8-Cyclo-7,8-dihydroguanosine 5'-triphosphate + 5'-Deoxyadenosine + L-Methionine + Acceptor (R09394, EC 4.1.99.22). Catalysed by GTP 3',8-cyclase: moaA (KO11_19875).
2. (8S)-3',8-Cyclo-7,8-dihydroguanosine 5'-triphosphate => Precursor Z. (8S)-3',8-Cyclo-7,8-dihydroguanosine 5'-triphosphate + H2O <=> Precursor Z + Diphosphate (R11372, EC 4.6.1.17). Catalysed by cyclic pyranopterin monophosphate synthase: moaC (KO11_19865).
3. Precursor Z => Molybdopterin. Precursor Z + 2 Thiocarboxy-[sulfur-carrier protein] <=> Molybdopterin + 2 Sulfur-carrier protein (R09395, EC 2.8.1.12). Catalysed by molybdopterin synthase catalytic subunit: moaE (KO11_19855).
4. Molybdopterin => Adenylated molybdopterin. ATP + Molybdopterin <=> Diphosphate + Adenylated molybdopterin (R09726, EC 2.7.7.75). Catalysed by molybdopterin adenylyltransferase: moaB (KO11_19870); molybdopterin adenylyltransferase: mogA (KO11_00050).
5. Adenylated molybdopterin => Molybdoenzyme molybdenum cofactor. Adenylated molybdopterin + Molybdate <=> Molybdoenzyme molybdenum cofactor + AMP + H2O (R09735, EC 2.10.1.1). Catalysed by molybdopterin molybdotransferase: moeA (KO11_19635).

Adenine ribonucleotide biosynthesis, IMP => ADP,ATP (module M00049, complete in this genome):
1. IMP => N6-(1,2-Dicarboxyethyl)-AMP. GTP + IMP + L-Aspartate <=> GDP + Orthophosphate + N6-(1,2-Dicarboxyethyl)-AMP (R01135, EC 6.3.4.4). Catalysed by adenylosuccinate synthase: purA (KO11_22510).
2. N6-(1,2-Dicarboxyethyl)-AMP => AMP. N6-(1,2-Dicarboxyethyl)-AMP <=> Fumarate + AMP (R01083, EC 4.3.2.2). Catalysed by adenylosuccinate lyase: purB (KO11_17065).
3. AMP => ADP. ATP + AMP <=> 2 ADP (R00127, EC 2.7.4.3). Catalysed by adenylate kinase: adk (KO11_21210).
4. ADP => ATP. ATP + NDP <=> ADP + Nucleoside triphosphate (R00331, EC 2.7.4.6). Catalysed by nucleoside-diphosphate kinase: ndk.

Lipoic acid biosynthesis, plants and bacteria, octanoyl-ACP => dihydrolipoyl-E2/H (module M00881, complete in this genome):
1. Octanoyl-[acp] => [Lipoyl-carrier protein E2]-N6-octanoyl-L-lysine. Octanoyl-[acp] + Lipoyl-carrier protein E2 <=> [Lipoyl-carrier protein E2]-N6-octanoyl-L-lysine + Acyl-carrier protein (R12427, EC 2.3.1.181). Catalysed by lipoyl(octanoyl) transferase: lipB (KO11_20520).
2. [Lipoyl-carrier protein E2]-N6-octanoyl-L-lysine => Enzyme N6-(dihydrolipoyl)lysine. [Lipoyl-carrier protein E2]-N6-octanoyl-L-lysine + [Fe-S] cluster scaffold protein carrying a [4Fe-4S]2+ cluster + 2 S-Adenosyl-L-methionine + 2 Reduced [2Fe-2S] ferredoxin + 8 H+ <=> Enzyme N6-(dihydrolipoyl)lysine + [Fe-S] cluster scaffold protein + 2 Hydrogen sulfide + 4 Fe2+ + 2 L-Methionine + 2 5'-Deoxyadenosine + 2 Oxidized [2Fe-2S] ferredoxin (R12423, EC 2.8.1.8). Catalysed by lipoyl synthase: lipA (KO11_20530).
3. From the substrate of step 1: Octanoyl-[acp] => [Glycine cleavage system H]-N6-octanoyl-L-lysine. Octanoyl-[acp] + Glycine cleavage system H <=> [Glycine cleavage system H]-N6-octanoyl-L-lysine + Acyl-carrier protein (R12428, EC 2.3.1.181). Catalysed by lipoyl(octanoyl) transferase: lipB.
4. [Glycine cleavage system H]-N6-octanoyl-L-lysine => Dihydrolipoylprotein. [Glycine cleavage system H]-N6-octanoyl-L-lysine + [Fe-S] cluster scaffold protein carrying a [4Fe-4S]2+ cluster + 2 S-Adenosyl-L-methionine + 2 Reduced [2Fe-2S] ferredoxin + 8 H+ <=> Dihydrolipoylprotein + [Fe-S] cluster scaffold protein + 2 Hydrogen sulfide + 4 Fe2+ + 2 L-Methionine + 2 5'-Deoxyadenosine + 2 Oxidized [2Fe-2S] ferredoxin (R12424, EC 2.8.1.8). Catalysed by lipoyl synthase: lipA.

Glutathione biosynthesis, glutamate => glutathione (module M00118, complete in this genome):
1. L-Glutamate => gamma-L-Glutamyl-L-cysteine. ATP + L-Glutamate + L-Cysteine <=> ADP + Orthophosphate + gamma-L-Glutamyl-L-cysteine (R00894, EC 6.3.2.2). Catalysed by glutamate---cysteine ligase: gshA (KO11_09560).
2. gamma-L-Glutamyl-L-cysteine => Glutathione. ATP + gamma-L-Glutamyl-L-cysteine + Glycine <=> ADP + Orthophosphate + Glutathione (R00497, EC 6.3.2.3). Catalysed by glutathione synthase: gshB (KO11_08015).

Cobalamin biosynthesis, cobyrinate a,c-diamide => cobalamin (module M00122, partly present):
1. Cob(II)yrinate a,c diamide => Adenosyl cobyrinate a,c diamide. 2 ATP + 2 Cob(II)yrinate a,c diamide + [Reduced NADPH---hemoprotein reductase] <=> 2 Triphosphate + 2 Adenosyl cobyrinate a,c diamide + [Oxidized NADPH---hemoprotein reductase] (R12184, EC 2.5.1.17). Catalysed by cob(I)alamin adenosyltransferase: btuR (KO11_16485).
2. Adenosyl cobyrinate a,c diamide => Adenosyl cobyrinate hexaamide. Reaction R05225. No gene is listed for this step.
3. Adenosyl cobyrinate hexaamide => Adenosyl cobinamide. Reaction R07302. No gene is listed for this step.
4. Adenosyl cobinamide => Adenosyl cobinamide phosphate. Adenosyl cobinamide + ATP <=> Adenosyl cobinamide phosphate + ADP (R05221, EC 2.7.1.156). Catalysed by adenosylcobinamide kinase / adenosylcobinamide-phosphate guanylyltransferase: cobU (KO11_12770). Alternatively: Adenosyl cobinamide + GTP <=> Adenosyl cobinamide phosphate + GDP (R06558, EC 2.7.1.156). Catalysed by adenosylcobinamide kinase / adenosylcobinamide-phosphate guanylyltransferase: cobU.
5. Adenosyl cobinamide phosphate => Adenosine-GDP-cobinamide. Adenosyl cobinamide phosphate + GTP <=> Adenosine-GDP-cobinamide + Diphosphate (R05222, EC 2.7.7.62). Catalysed by adenosylcobinamide kinase / adenosylcobinamide-phosphate guanylyltransferase: cobU.
6. New starting compound: Dimethylbenzimidazole => N1-(5-Phospho-alpha-D-ribosyl)-5,6-dimethylbenzimidazole. Nicotinate D-ribonucleotide + Dimethylbenzimidazole <=> Nicotinate + N1-(5-Phospho-alpha-D-ribosyl)-5,6-dimethylbenzimidazole + H+ (R04148, EC 2.4.2.21). Catalysed by nicotinate-nucleotide--dimethylbenzimidazole phosphoribosyltransferase: cobT (KO11_12780).
7. N1-(5-Phospho-alpha-D-ribosyl)-5,6-dimethylbenzimidazole => alpha-Ribazole. N1-(5-Phospho-alpha-D-ribosyl)-5,6-dimethylbenzimidazole + H2O <=> alpha-Ribazole + Orthophosphate (R04594, EC 3.1.3.73). Catalysed by alpha-ribazole phosphatase: cobC (KO11_20480).
8. Adenosine-GDP-cobinamide + alpha-Ribazole => Cobamide coenzyme. Cobamide coenzyme + GMP <=> Adenosine-GDP-cobinamide + alpha-Ribazole (R05223, EC 2.7.8.26). Catalysed by adenosylcobinamide-GDP ribazoletransferase: cobS (KO11_12775).

C1-unit interconversion, prokaryotes (module M00140, partly present):
1. Tetrahydrofolate => 5,10-Methylenetetrahydrofolate. 5,10-Methylenetetrahydrofolate + Glycine + H2O <=> Tetrahydrofolate + L-Serine (R00945, EC 2.1.2.1). Catalysed by glycine hydroxymethyltransferase: glyA (KO11_10065).
2. 5,10-Methylenetetrahydrofolate <=> 5,10-Methenyltetrahydrofolate. 5,10-Methylenetetrahydrofolate + NADP+ <=> 5,10-Methenyltetrahydrofolate + NADPH (R01220, EC 1.5.1.5). Catalysed by methylenetetrahydrofolate dehydrogenase (NADP+) / methenyltetrahydrofolate cyclohydrolase: folD (KO11_20945).
3. 5,10-Methenyltetrahydrofolate <=> 10-Formyltetrahydrofolate. 5,10-Methenyltetrahydrofolate + H2O <=> 10-Formyltetrahydrofolate + H+ (R01655, EC 3.5.4.9). Catalysed by methylenetetrahydrofolate dehydrogenase (NADP+) / methenyltetrahydrofolate cyclohydrolase: folD.
4. 10-Formyltetrahydrofolate => Tetrahydrofolate. Reaction R00943. No gene is listed for this step.

Further reactions:
  Coproporphyrin III => Fe-coproporphyrin III. Fe-coproporphyrin III + 2 H+ <=> Coproporphyrin III + Fe2+ (R11329, EC 4.99.1.9). Catalysed by protoporphyrin/coproporphyrin ferrochelatase: hemH.
  D-Fructose 6-phosphate => D-Mannose 6-phosphate. D-Mannose 6-phosphate <=> D-Fructose 6-phosphate (R00772, EC 5.3.1.8). Catalysed by mannose-6-phosphate isomerase: manA (KO11_14685).
  D-Glucose 1-phosphate => UDP-glucose. UTP + D-Glucose 1-phosphate <=> Diphosphate + UDP-glucose (R00289, EC 2.7.7.9). Catalysed by UTP--glucose-1-phosphate uridylyltransferase: galF (KO11_12600), galU (KO11_16635).
  UDP-glucose => UDP-glucuronate. UDP-glucose + H2O + 2 NAD+ <=> UDP-glucuronate + 2 NADH + 2 H+ (R00286, EC 1.1.1.22). Catalysed by UDPglucose 6-dehydrogenase: ugd (KO11_12655).
  beta-D-Glucuronoside => D-Glucuronate. H2O + beta-D-Glucuronoside <=> D-Glucuronate + Alcohol (R01478, EC 3.2.1.31). Catalysed by beta-glucuronidase: uidA (KO11_14665).
  Thiamin monophosphate => Thiamine. Thiamin monophosphate + H2O <=> Thiamine + Orthophosphate (R02135, EC 3.1.3.1). Catalysed by alkaline phosphatase: phoA_2.
  8-Amino-7-(carboxyamino)nonanoate => Dethiobiotin. 8-Amino-7-(carboxyamino)nonanoate + ATP <=> Dethiobiotin + ADP + Orthophosphate (R12934, EC 6.3.3.3). Catalysed by dethiobiotin synthetase: ynfK, bioD.
  Chorismate => 4-Amino-4-deoxychorismate. Chorismate + L-Glutamine <=> 4-Amino-4-deoxychorismate + L-Glutamate (R01716, EC 2.6.1.85). Catalysed by para-aminobenzoate synthetase component II: pabA (KO11_05995); para-aminobenzoate synthetase component I: pabB (KO11_13655).
  4-Amino-4-deoxychorismate => 4-Aminobenzoate. 4-Amino-4-deoxychorismate <=> 4-Aminobenzoate + Pyruvate (R05553, EC 4.1.3.38). Catalysed by 4-amino-4-deoxychorismate lyase: pabC (KO11_17240).
  Phylloquinone => Phylloquinol. Phylloquinone + NADH + H+ <=> Phylloquinol + NAD+ (R03816, EC 1.6.5.2). Catalysed by NAD(P)H dehydrogenase (quinone): wrbA (KO11_17700); NAD(P)H dehydrogenase (quinone): qorB (KO11_22700).
  Heme => Heme O. Heme + H2O + trans,trans-Farnesyl diphosphate <=> Heme O + Diphosphate (R07411, EC 2.5.1.141). Catalysed by heme o synthase: cyoE (KO11_21445).
  GTP => 7,8-Dihydroneopterin 3'-triphosphate. GTP + H2O <=> 7,8-Dihydroneopterin 3'-triphosphate + Formate (R00424, EC 3.5.4.16). Catalysed by GTP cyclohydrolase IA: folE.
  7,8-Dihydroneopterin 3'-triphosphate => 6-Pyruvoyltetrahydropterin. 7,8-Dihydroneopterin 3'-triphosphate <=> 6-Pyruvoyltetrahydropterin + Triphosphate (R04286, EC 4.2.3.12). Catalysed by 6-pyruvoyltetrahydropterin/6-carboxytetrahydropterin synthase: sscR (KO11_09145).
  4-Methyl-5-(2-phosphooxyethyl)thiazole + 4-Amino-5-hydroxymethyl-2-methylpyrimidine diphosphate => Thiamin monophosphate. 4-Amino-5-hydroxymethyl-2-methylpyrimidine diphosphate + 4-Methyl-5-(2-phosphooxyethyl)thiazole <=> Diphosphate + Thiamin monophosphate (R03223, EC 2.5.1.3). Catalysed by thiamine-phosphate pyrophosphorylase: thiE.
  Menaquinone => Menaquinol. Menaquinone + H+ + NADH <=> Menaquinol + NAD+ (R02964, EC 1.6.5.2). Catalysed by NAD(P)H dehydrogenase (quinone): wrbA; NAD(P)H dehydrogenase (quinone): qorB.
  NAD+ => NADP+. ATP + NAD+ <=> ADP + NADP+ (R00104, EC 2.7.1.23). Catalysed by NAD+ kinase: nadK (KO11_09775).
  Dihydrofolate <=> Folate. Dihydrofolate + NAD+ <=> Folate + NADH + H+ (R02235, EC 1.5.1.3). Catalysed by dihydrofolate reductase: folA.
  Folate => Tetrahydrofolate. Tetrahydrofolate + 2 NAD+ <=> Folate + 2 NADH + 2 H+ (R00937, EC 1.5.1.3). Catalysed by dihydrofolate reductase: folA.
  Tetrahydrofolate <=> THF-L-glutamate. ATP + Tetrahydrofolate + L-Glutamate <=> ADP + Orthophosphate + THF-L-glutamate (R00942, EC 6.3.2.17). Catalysed by dihydrofolate synthase / folylpolyglutamate synthase: folC.
  Folate => Tetrahydrofolate. Tetrahydrofolate + 2 NADP+ <=> Folate + 2 NADPH + 2 H+ (R00940, EC 1.5.1.3). Catalysed by dihydrofolate reductase: folA.
  Dihydrofolate <=> Folate. Dihydrofolate + NADP+ <=> Folate + NADPH + H+ (R02236, EC 1.5.1.3). Catalysed by dihydrofolate reductase: folA.
  4-Amino-5-hydroxymethyl-2-methylpyrimidine => 4-Amino-2-methyl-5-(phosphooxymethyl)pyrimidine. ATP + 4-Amino-5-hydroxymethyl-2-methylpyrimidine <=> ADP + 4-Amino-2-methyl-5-(phosphooxymethyl)pyrimidine (R03471, EC 2.7.1.49). Catalysed by hydroxymethylpyrimidine/phosphomethylpyrimidine kinase: thiD.
  5-(2-Hydroxyethyl)-4-methylthiazole => 4-Methyl-5-(2-phosphooxyethyl)thiazole. ATP + 5-(2-Hydroxyethyl)-4-methylthiazole <=> ADP + 4-Methyl-5-(2-phosphooxyethyl)thiazole (R04448, EC 2.7.1.50). Catalysed by hydroxyethylthiazole kinase: thiM (KO11_12100).
  Enzyme N6-(dihydrolipoyl)lysine <=> Enzyme N6-(lipoyl)lysine. Enzyme N6-(dihydrolipoyl)lysine + NAD+ <=> Enzyme N6-(lipoyl)lysine + NADH + H+ (R07618, EC 1.8.1.4). Catalysed by dihydrolipoyl dehydrogenase: lpd (KO11_00555).
  Pyridoxal <=> Pyridoxal phosphate. ATP + Pyridoxal <=> ADP + Pyridoxal phosphate (R00174, EC 2.7.1.35). Catalysed by pyridoxine kinase: pdxK (KO11_10720), pdxY (KO11_14565).
  L-Methionine => S-Adenosyl-L-methionine. Orthophosphate + Diphosphate + S-Adenosyl-L-methionine <=> ATP + L-Methionine + H2O (R00177, EC 2.5.1.6). Catalysed by S-adenosylmethionine synthetase: metK (KO11_08040).
  Nicotinamide => Nicotinate. Nicotinamide + H2O <=> Nicotinate + Ammonia (R01268, EC 3.5.1.19). Catalysed by nicotinamidase/pyrazinamidase: pncA (KO11_13890).
  Nicotinate => Nicotinate D-ribonucleotide. Nicotinate D-ribonucleotide + Diphosphate + ADP + Orthophosphate <=> Nicotinate + 5-Phospho-alpha-D-ribose 1-diphosphate + ATP + H2O + H+ (R01724, EC 6.3.4.21). Catalysed by nicotinate phosphoribosyltransferase: pncB (KO11_18070).
  Cob(I)alamin => Cobamide coenzyme. ATP + Cob(I)alamin <=> Triphosphate + Cobamide coenzyme (R01492, EC 2.5.1.154, 2.5.1.17). Catalysed by ethanolamine utilization cobalamin adenosyltransferase: eutT (KO11_10565); cob(I)alamin adenosyltransferase: btuR.
  Pyridoxine <=> Pyridoxine phosphate. ATP + Pyridoxine <=> ADP + Pyridoxine phosphate (R01909, EC 2.7.1.35). Catalysed by pyridoxine kinase: pdxK, pdxY.
  L-Cysteine => [Enzyme]-S-sulfanylcysteine. [Enzyme]-cysteine + L-Cysteine <=> [Enzyme]-S-sulfanylcysteine + L-Alanine (R07460, EC 2.8.1.7). Catalysed by cysteine desulfurase: iscS (KO11_10170).
  Octanoic acid => [Lipoyl-carrier protein E2]-N6-octanoyl-L-lysine. ATP + Octanoic acid + Lipoyl-carrier protein E2 <=> [Lipoyl-carrier protein E2]-N6-octanoyl-L-lysine + AMP + Diphosphate (R12429, EC 6.3.1.20). Catalysed by lipoate---protein ligase: lplA (KO11_23570).
  7,8-Dihydrobiopterin => Tetrahydrobiopterin. Tetrahydrobiopterin + NADP+ <=> 7,8-Dihydrobiopterin + NADPH + H+ (R11765, EC 1.5.1.3). Catalysed by dihydrofolate reductase: folA.
  THF-polyglutamate <=> THF-polyglutamate. ATP + THF-polyglutamate(n) + L-Glutamate <=> ADP + Orthophosphate + THF-polyglutamate(n+1) (R04241, EC 6.3.2.17). Catalysed by dihydrofolate synthase / folylpolyglutamate synthase: folC.

Other genes on the map:
  KO11_06880: hypothetical protein [K24843]

Modules complete in this genome:
  Riboflavin biosynthesis, plants and bacteria, GTP => riboflavin/FMN/FAD (M00125)
  Tetrahydrofolate biosynthesis, GTP => THF (M00126)
  Thiamine biosynthesis, prokaryotes, AIR (+ DXP/tyrosine) => TMP/TPP (M00127)
  Adenine ribonucleotide biosynthesis, IMP => ADP,ATP (M00049)
  De novo pyrimidine biosynthesis, glutamine (+ PRPP) => UMP (M00051)
  Pyrimidine ribonucleotide biosynthesis, UMP => UDP/UTP,CDP/CTP (M00052)
  NAD biosynthesis, aspartate => quinolinate => NAD (M00115)
  Menaquinone biosynthesis, chorismate (+ polyprenyl-PP) => menaquinol (M00116)
  Ubiquinone biosynthesis, prokaryotes, chorismate (+ polyprenyl-PP) => ubiquinol (M00117)
  Glutathione biosynthesis, glutamate => glutathione (M00118)
  Pantothenate biosynthesis, valine/L-aspartate => pantothenate (M00119)
  Coenzyme A biosynthesis, pantothenate => CoA (M00120)
  Heme biosynthesis, plants and bacteria, glutamate => heme (M00121)
  Biotin biosynthesis, pimeloyl-ACP/CoA => biotin (M00123)
  Pyridoxal phosphate biosynthesis, erythrose-4P => pyridoxal-P (M00124)
  Pimeloyl-ACP biosynthesis, BioC-BioH pathway, malonyl-ACP => pimeloyl-ACP (M00572)
  Siroheme biosynthesis, glutamyl-tRNA => siroheme (M00846)
  Lipoic acid biosynthesis, plants and bacteria, octanoyl-ACP => dihydrolipoyl-E2/H (M00881)
  Molybdenum cofactor biosynthesis, GTP => molybdenum cofactor (M00880)
  Ubiquinone biosynthesis, O2-independent, prokaryotes, chorismate (+ polyprenyl-PP) => ubiquinol (M00989)
